Organism: Bacteroides fragilis 638R
Category: Metabolite Pathway / Metabolic
Propagated by homology from SMP0000914

Summary:
The synthesis of amino sugars and nucleotide sugars starts with the phosphorylation of N-Acetylmuramic acid (MurNac) through its transport from the periplasmic space to the cytoplasm. Once in the cytoplasm, MurNac and water undergo a reversible reaction catalyzed by N-acetylmuramic acid 6-phosphate etherase, producing a D-lactic acid and N-Acetyl-D-Glucosamine 6-phosphate. This latter compound can also be introduced into the cytoplasm through a phosphorylating PTS permase in the inner membrane that allows for the transport of N-Acetyl-D-glucosamine from the periplasmic space. N-Acetyl-D-Glucosamine 6-phosphate can also be obtained from chitin dependent reactions. Chitin is hydrated through a bifunctional chitinase to produce chitobiose. This in turn gets hydrated by a beta-hexosaminidase to produce N-acetyl-D-glucosamine. The latter undergoes an atp dependent phosphorylation leading to the production of N-Acetyl-D-Glucosamine 6-phosphate. N-Acetyl-D-Glucosamine 6-phosphate is then be deacetylated in order to produce Glucosamine 6-phosphate through a N-acetylglucosamine-6-phosphate deacetylase. This compound can either be isomerized or deaminated into Beta-D-fructofuranose 6-phosphate through a glucosamine-fructose-6-phosphate aminotransferase and a glucosamine-6-phosphate deaminase respectively. Glucosamine 6-phosphate undergoes a reversible reaction to glucosamine 1 phosphate through a phosphoglucosamine mutase. This compound is then acetylated through a bifunctional protein glmU to produce a N-Acetyl glucosamine 1-phosphate. N-Acetyl glucosamine 1-phosphate enters the nucleotide sugar synthesis by reacting with UTP and hydrogen ion through a bifunctional protein glmU releasing pyrophosphate and a Uridine diphosphate-N-acetylglucosamine.This compound can either be isomerized into a UDP-N-acetyl-D-mannosamine or undergo a reaction with phosphoenolpyruvic acid through UDP-N-acetylglucosamine 1-carboxyvinyltransferase releasing a phosphate and a UDP-N-Acetyl-alpha-D-glucosamine-enolpyruvate. UDP-N-acetyl-D-mannosamine undergoes a NAD dependent dehydrogenation through a UDP-N-acetyl-D-mannosamine dehydrogenase, releasing NADH, a hydrogen ion and a UDP-N-Acetyl-alpha-D-mannosaminuronate, This compound is then used in the production of enterobacterial common antigens. UDP-N-Acetyl-alpha-D-glucosamine-enolpyruvate is reduced through a NADPH dependent UDP-N-acetylenolpyruvoylglucosamine reductase, releasing a NADP and a UDP-N-acetyl-alpha-D-muramate. This compound is involved in the D-glutamine and D-glutamate metabolism.

Pathway: Amino Sugar and Nucleotide Sugar Metabolism III (SMP0426181)